iECOK1_1307 (pascalaldo/bigg_models_data): Cofactor and Prosthetic Group Biosynthesis (part 1 of 2)
Organism: an organism or community that the file does not name
228 reactions and 179 genes.
The model file names no subsystems; reactions are grouped by the subsystem or pathway that their identifiers have in BiGG, VMH, KEGG or MetaCyc, so a group may be only a fragment of its pathway.

reaction | equation | compartment | EC | gene rule | PMID
ACPS1: acyl-carrier protein synthase | apoprotein + CoA -> acyl carrier protein + H+ + Adenosine 3',5'-bisphosphate | cytosol | 2.7.8.7 | ECOK1_3904 or ECOK1_2907 | -
ADCS: 4-amino-4-deoxychorismate synthase | chorismate + L-Glutamine -> 4-amino-4-deoxychorismate + L-Glutamate | cytosol | 2.6.1.85 | ECOK1_3780 and ECOK1_1929 | -
ADCL: 4-aminobenzoate synthase | 4-amino-4-deoxychorismate -> 4-Aminobenzoate + H+ + Pyruvate | cytosol | 4.1.3.38 | ECOK1_1203 | -
DHPS2: dihydropteroate synthase | 4-Aminobenzoate + 6-hydroxymethyl-dihydropterin pyrophosphate -> Dihydropteroate + Diphosphate | cytosol | 2.5.1.15 | ECOK1_3598 | -
DHFS: dihydrofolate synthase | ATP + Dihydropteroate + L-Glutamate -> ADP + 7,8-Dihydrofolate + H+ + Phosphate | cytosol | 6.3.2.12, 6.3.2.17 | ECOK1_2548 | -
DHFR: dihydrofolate reductase | 7,8-Dihydrofolate + H+ + NADPH <-> NADP+ + 5,6,7,8-Tetrahydrofolate | cytosol | 1.5.1.3 | ECOK1_1725 or ECOK1_0047 | -
DXPS: 1-deoxy-D-xylulose 5-phosphate synthase | Glyceraldehyde 3-phosphate + H+ + Pyruvate -> CO2 + 1-deoxy-D-xylulose 5-phosphate | cytosol | 2.2.1.7 | ECOK1_0400 | -
DXPRIi: 1-deoxy-D-xylulose reductoisomerase | 1-deoxy-D-xylulose 5-phosphate + H+ + NADPH -> 2-C-methyl-D-erythritol 4-phosphate + NADP+ | cytosol | 1.1.1.267 | ECOK1_0174 | -
MEPCT: 2-C-methyl-D-erythritol 4-phosphate cytidylyltransferase | 2-C-methyl-D-erythritol 4-phosphate + CTP + H+ -> 4-(cytidine 5'-diphospho)-2-C-methyl-D-erythritol + Diphosphate | cytosol | 2.7.7.60 | ECOK1_3126 | -
CDPMEK: 4-(cytidine 5'-diphospho)-2-C-methyl-D-erythritol kinase | 4-(cytidine 5'-diphospho)-2-C-methyl-D-erythritol + ATP -> 2-phospho-4-(cytidine 5'-diphospho)-2-C-methyl-D-erythritol + ADP + H+ | cytosol | 2.7.1.148 | ECOK1_1361 | -
MECDPS: 2-C-methyl-D-erythritol 2,4-cyclodiphosphate synthase | 2-phospho-4-(cytidine 5'-diphospho)-2-C-methyl-D-erythritol -> 2-C-methyl-D-erythritol 2,4-cyclodiphosphate + CMP | cytosol | 4.6.1.12 | ECOK1_3125 | -
MECDPDH5: 2C-methyl-D-erythritol 2,4 cyclodiphosphate dehydratase | 2-C-methyl-D-erythritol 2,4-cyclodiphosphate + 2 Flavodoxin reduced + H+ -> 2 flavodoxin semi oxidized + 1-hydroxy-2-methyl-2-(E)-butenyl 4-diphosphate + H2O | cytosol | - | (ECOK1_3282 and ECOK1_2863) or (ECOK1_0695 and ECOK1_2863) | -
DMPPS: 1-hydroxy-2-methyl-2-(E)-butenyl 4-diphosphate reductase (dmpp) | 1-hydroxy-2-methyl-2-(E)-butenyl 4-diphosphate + H+ + NADH -> Dimethylallyl diphosphate + H2O + NAD+ | cytosol | 1.17.1.2 | ECOK1_0025 | -
DMATT: dimethylallyltranstransferase | Dimethylallyl diphosphate + Isopentenyl diphosphate -> Geranyl diphosphate + Diphosphate | cytosol | 2.5.1.1 | ECOK1_0401 | -
GRTT: geranyltranstransferase | Geranyl diphosphate + Isopentenyl diphosphate -> Farnesyl diphosphate + Diphosphate | cytosol | 2.5.1.10 | ECOK1_0401 | -
HEMEOS: Heme O synthase | Farnesyl diphosphate + H2O + Protoheme -> Heme O + Diphosphate | cytosol | 2.5.1.- | ECOK1_0408 | -
OCTDPS: Octaprenyl pyrophosphate synthase | Farnesyl diphosphate + 5 Isopentenyl diphosphate -> all-trans-Octaprenyl diphosphate + 5 Diphosphate | cytosol | 2.5.1.90 | ECOK1_3608 | -
DHNAOT4: 1,4-dihydroxy-2-naphthoate octaprenyltransferase | 1,4-Dihydroxy-2-naphthoate + H+ + all-trans-Octaprenyl diphosphate -> 2-Demethylmenaquinol 8 + CO2 + Diphosphate | cytosol | 2.5.1.74 | ECOK1_4398 | -
AMMQLT8: S-adenosylmethione:2-demthylmenaquinole methyltransferase (menaquinone 8) | 2-Demethylmenaquinol 8 + S-Adenosyl-L-methionine -> S-Adenosyl-L-homocysteine + H+ + Menaquinol 8 | cytosol | 2.1.1.163 | ECOK1_4304 | -
HBZOPT: Hydroxybenzoate octaprenyltransferase | 4-Hydroxybenzoate + all-trans-Octaprenyl diphosphate -> 3-Octaprenyl-4-hydroxybenzoate + Diphosphate | cytosol | 2.5.1.39 | ECOK1_4527 | -
OPHBDC: Octaprenyl-hydroxybenzoate decarboxylase | 3-Octaprenyl-4-hydroxybenzoate + H+ -> 2-Octaprenylphenol + CO2 | cytosol | 4.1.1.98 | ECOK1_4312 and ECOK1_2544 | -
OPHHX: 2-Octaprenylphenol hydroxylase | 2-Octaprenylphenol + 0.5 O2 -> 2-Octaprenyl-6-hydroxyphenol | cytosol | - | ECOK1_4306 | -
OHPHM: 2-octaprenyl-6-hydroxyphenol methylase | 2-Octaprenyl-6-hydroxyphenol + S-Adenosyl-L-methionine -> 2-Octaprenyl-6-methoxyphenol + S-Adenosyl-L-homocysteine + H+ | cytosol | 2.1.1.222 | ECOK1_2466 | -
OMPHHX: 2-octaprenyl-6-methoxyphenol hydroxylase | 2-Octaprenyl-6-methoxyphenol + 0.5 O2 -> 2-Octaprenyl-6-methoxy-1,4-benzoquinol | cytosol | - | ECOK1_3294 | -
OMBZLM: 2-Octaprenyl-6-methoxy-benzoquinol methylase | 2-Octaprenyl-6-methoxy-1,4-benzoquinol + S-Adenosyl-L-methionine -> 2-Octaprenyl-3-methyl-6-methoxy- 1,4-benzoquinol + S-Adenosyl-L-homocysteine + H+ | cytosol | 2.1.1.201 | ECOK1_4304 | -
OMMBLHX: 2-Octaprenyl-3-methyl-6-methoxy-1,4-benzoquinol hydroxylase | 2-Octaprenyl-3-methyl-6-methoxy- 1,4-benzoquinol + 0.5 O2 -> 2-Octaprenyl-3-methyl-5-hydroxy-6-methoxy-1,4-benzoquinol | cytosol | - | ECOK1_0666 | -
DMQMT: 3-Dimethylubiquinonol 3-methyltransferase | 2-Octaprenyl-3-methyl-5-hydroxy-6-methoxy-1,4-benzoquinol + S-Adenosyl-L-methionine -> S-Adenosyl-L-homocysteine + H+ + Ubiquinol-8 | cytosol | 2.1.1.64 | ECOK1_2466 | -
OMMBLHX3: 2-Octaprenyl-3-methyl-6-methoxy-1,4-benzoquinol hydroxylase (anaerobic) | 2-Octaprenyl-3-methyl-6-methoxy- 1,4-benzoquinol + 2 ATP + 3 H2O + NAD+ -> 2-Octaprenyl-3-methyl-5-hydroxy-6-methoxy-1,4-benzoquinol + 2 ADP + 3 H+ + NADH + 2 Phosphate | cytosol | - | - | -
OMPHHX3: 2-octaprenyl-6-methoxyphenol hydroxylase (anaerobic) | 2-Octaprenyl-6-methoxyphenol + 2 ATP + 3 H2O + NAD+ -> 2-Octaprenyl-6-methoxy-1,4-benzoquinol + 2 ADP + 3 H+ + NADH + 2 Phosphate | cytosol | - | - | -
OPHHX3: 2-Octaprenylphenol hydroxylase (anaerobic) | 2-Octaprenylphenol + 2 ATP + 3 H2O + NAD+ -> 2-Octaprenyl-6-hydroxyphenol + 2 ADP + 3 H+ + NADH + 2 Phosphate | cytosol | - | - | -
UDCPDPS: Undecaprenyl diphosphate synthase | Farnesyl diphosphate + 8 Isopentenyl diphosphate -> 8 Diphosphate + Undecaprenyl diphosphate | cytosol | 2.5.1, 2.5.1.31, 2.5.1. | ECOK1_0175 | -
IPDDI: isopentenyl-diphosphate D-isomerase | Isopentenyl diphosphate <-> Dimethylallyl diphosphate | cytosol | 5.3.3.2 | ECOK1_3275 | -
IPDPS: 1-hydroxy-2-methyl-2-(E)-butenyl 4-diphosphate reductase (ipdp) | 1-hydroxy-2-methyl-2-(E)-butenyl 4-diphosphate + H+ + NADH -> H2O + Isopentenyl diphosphate + NAD+ | cytosol | 1.17.1.2 | ECOK1_0025 | -
MECDPDH2: 2C methyl D erythritol 2 4 cyclodiphosphate dehydratase | 2-C-methyl-D-erythritol 2,4-cyclodiphosphate + NADH -> 1-hydroxy-2-methyl-2-(E)-butenyl 4-diphosphate + H2O + NAD+ | cytosol | - | ECOK1_2863 | -
PDX5PS: Pyridoxine 5'-phosphate synthase | 1-deoxy-D-xylulose 5-phosphate + NAD+ + O-Phospho-4-hydroxy-L-threonine -> CO2 + 2 H2O + H+ + NADH + Pyridoxine 5'-phosphate + Phosphate | cytosol | - | ECOK1_0053 and ECOK1_2908 | -
PDX5PO2: pyridoxine 5'-phosphate oxidase (anaerboic | NAD+ + Pyridoxine 5'-phosphate -> H+ + NADH + Pyridoxal 5'-phosphate | cytosol | - | - | -
ALATA_D2: D-alanine transaminase | D-Alanine + Pyridoxal 5'-phosphate -> Pyridoxamine 5'-phosphate + Pyruvate | cytosol | - | ECOK1_2895 or ECOK1_0872 | -
HYPOE: hypothetical enyme | H2O + Pyridoxamine 5'-phosphate -> Phosphate + Pyridoxamine | cytosol | 3.1.3.74 | - | -
PYDAMK: pyridoxamine kinase | ATP + Pyridoxamine -> ADP + H+ + Pyridoxamine 5'-phosphate | cytosol | 2.7.1.35 | ECOK1_2735 | -
PYAM5PO: pyridoxamine 5'-phosphate oxidase | H2O + O2 + Pyridoxamine 5'-phosphate -> Hydrogen peroxide + Ammonium + Pyridoxal 5'-phosphate | cytosol | 1.4.3.5 | ECOK1_1756 | -
ALATA_L2: alanine transaminase | L-Alanine + Pyridoxal 5'-phosphate -> Pyridoxamine 5'-phosphate + Pyruvate | cytosol | - | ECOK1_0872 or ECOK1_2895 | -
PYDXPP: Pyridoxal 5-phosphate phosphatase | H2O + Pyridoxal 5'-phosphate -> Phosphate + Pyridoxal | cytosol | 3.1.3.74 | ECOK1_0428 or ECOK1_4276 or ECOK1_0767 | -
PYDXK: pyridoxal kinase | ATP + Pyridoxal -> ADP + H+ + Pyridoxal 5'-phosphate | cytosol | 2.7.1.35 | ECOK1_1754 or ECOK1_2735 | -
PDX5POi: pyridoxine 5'-phosphate oxidase | O2 + Pyridoxine 5'-phosphate -> Hydrogen peroxide + Pyridoxal 5'-phosphate | cytosol | 1.4.3.5 | ECOK1_1756 | -
PDXPP: Pyridoxine 5-phosphate phosphatase | H2O + Pyridoxine 5'-phosphate -> Phosphate + Pyridoxine | cytosol | 3.1.3.74 | ECOK1_0767 | -
PYDXNK: pyridoxine kinase | ATP + Pyridoxine -> ADP + H+ + Pyridoxine 5'-phosphate | cytosol | 2.7.1.35 | ECOK1_2735 | -
THZPSN3: thiazole phosphate synthesis | ATP + dehydroglycine + 1-deoxy-D-xylulose 5-phosphate + H+ + IscS with bound sulfur + NADPH -> 4-Methyl-5-(2-phosphoethyl)-thiazole + AMP + CO2 + 2 H2O + IscS sulfur acceptor protein + NADP+ + Diphosphate | cytosol | - | ECOK1_2879 and ECOK1_4468 and ECOK1_4465 and ECOK1_0403 and ECOK1_4467 | -
TMPPP: thiamine-phosphate diphosphorylase | 2-Methyl-4-amino-5-hydroxymethylpyrimidine diphosphate + 4-Methyl-5-(2-phosphoethyl)-thiazole + H+ -> Diphosphate + Thiamin monophosphate | cytosol | 2.5.1.3 | ECOK1_4469 | -
TMPK: thiamine-phosphate kinase | ATP + Thiamin monophosphate -> ADP + Thiamine diphosphate | cytosol | 2.7.4.16 | ECOK1_0397 | -
TDP: thiamin pyrophosphatase | H2O + Thiamine diphosphate -> H+ + Phosphate + Thiamin monophosphate | cytosol | 3.6.1, 3.6.1.-, 3.6.1.15 | ECOK1_1242 | -
ThDPAT: ThDP adenylyl transferase | ADP + H+ + Thiamine diphosphate -> adenosine thiamine triphosphate + Phosphate | cytosol | 2.7.7 | - | -
ICYSDS: ISC Cysteine desulfuration | L-Cysteine + IscS sulfur acceptor protein -> L-Alanine + IscS with bound sulfur | cytosol | - | ECOK1_2879 | -
AOXSr2: 8-amino-7-oxononanoate synthase | L-Alanine + Pimeloyl-[acyl-carrier protein] -> 8-Amino-7-oxononanoate + acyl carrier protein + CO2 | cytosol | 2.3.1.47 | ECOK1_0778 | -
AMAOTr: adenosylmethionine-8-amino-7-oxononanoate transaminase | 8-Amino-7-oxononanoate + S-Adenosyl-L-methionine <-> S-Adenosyl-4-methylthio-2-oxobutanoate + 7,8-Diaminononanoate | cytosol | 2.6.1.62 | ECOK1_0776 | -
DBTS: dethiobiotin synthase | ATP + CO2 + 7,8-Diaminononanoate -> ADP + Dethiobiotin + 3 H+ + Phosphate | cytosol | 6.3.3.3 | ECOK1_0780 | -
BTS5: Biotin synthase | [2Fe-2S] iron-sulfur cluster + S-Adenosyl-L-methionine + Dethiobiotin -> [2Fe-1S] desulfurated iron-sulfur cluster + Biotin + 5'-Deoxyadenosine + H+ + L-Methionine | cytosol | - | ECOK1_0777 | -
I2FE2SR: ISC [2Fe-2S] regeneration | [2Fe-1S] desulfurated iron-sulfur cluster + IscS with bound sulfur + IscU scaffold protein -> 4 H+ + IscS sulfur acceptor protein + IscU with bound [2Fe-2S] cluster | cytosol | - | ECOK1_2879 and ECOK1_2878 | -
I2FE2SS2: ISC [2Fe-2S] Synthesis II | FADH2 + 2 Fe2+ + 2 IscS with bound sulfur + IscU with bound [2Fe-2S] cluster -> FAD + 6 H+ + 2 IscS sulfur acceptor protein + IscU with two bound [2Fe-2S] clusters | cytosol | - | ECOK1_4254 and ECOK1_2879 and ECOK1_2878 | -
I4FE4SR: ISC [4Fe-4S] Reduction | FADH2 + 2 H+ + IscU with two bound [2Fe-2S] clusters -> FAD + IscU with bound [4Fe-4S] cluster | cytosol | - | ECOK1_2878 | -
I4FE4ST: ISC [4Fe-4S] Transfer | 4 H+ + IscU with bound [4Fe-4S] cluster -> [4Fe-4S] iron-sulfur cluster + IscU scaffold protein | cytosol | - | ECOK1_2877 and ECOK1_2878 | -
FESD1s: iron-sulfur cluster damage (peroxide, spontaneous) | 2 [4Fe-4S] iron-sulfur cluster + Hydrogen peroxide + 2 H+ -> 2 [3Fe-4S] damaged iron-sulfur cluster + 2 Fe3+ + 2 H2O | cytosol | - | none (spontaneous) | -
FESR: iron-sulfur cluster repair | [3Fe-4S] damaged iron-sulfur cluster + Fe2+ -> [4Fe-4S] iron-sulfur cluster | cytosol | - | ECOK1_4729 | -
FESD2s: iron-sulfur cluster damage (nitrous oxide, spontaneous) | 2 [4Fe-4S] iron-sulfur cluster + 2 H+ + 2 Nitric oxide -> 2 [3Fe-4S] damaged iron-sulfur cluster + 2 Fe3+ + H2O + Nitrous oxide | cytosol | - | none (spontaneous) | -
FE3Ri: Fe(III) reduction | FADH2 + 2 Fe3+ -> FAD + 2 Fe2+ + 2 H+ | cytosol | - | ECOK1_4313 | -
FCLT: Ferrochelatase | Fe2+ + Protoporphyrin -> 2 H+ + Protoheme | cytosol | 4.99.1.1 | ECOK1_0458 | -
I2FE2SS: ISC [2Fe-2S] Synthesis | FADH2 + 2 Fe2+ + 2 IscS with bound sulfur + IscU scaffold protein -> FAD + 6 H+ + 2 IscS sulfur acceptor protein + IscU with bound [2Fe-2S] cluster | cytosol | - | ECOK1_4254 and ECOK1_2879 and ECOK1_2878 | -
I2FE2ST: ISC [2Fe-2S] Transfer | 4 H+ + IscU with bound [2Fe-2S] cluster -> [2Fe-2S] iron-sulfur cluster + IscU scaffold protein | cytosol | - | ECOK1_2877 and ECOK1_2878 | -
S2FE2SS: SUF [2Fe-2S] Synthesis | ATP + FADH2 + 2 Fe2+ + H2O + SufBCD scaffold complex + 2 SufSE with bound sulfur -> ADP + FAD + 7 H+ + Phosphate + SufBCD with bound [2Fe-2S] cluster + 2 SufSE sulfur acceptor complex | cytosol | - | ECOK1_4254 and ECOK1_1803 and ECOK1_1802 and ECOK1_1801 and ECOK1_1799 and ECOK1_1800 | -
S2FE2SS2: SUF [2Fe-2S] Synthesis II | ATP + FADH2 + 2 Fe2+ + H2O + SufBCD with bound [2Fe-2S] cluster + 2 SufSE with bound sulfur -> ADP + FAD + 7 H+ + Phosphate + SufBCD with two bound [2Fe-2S] clusters + 2 SufSE sulfur acceptor complex | cytosol | - | ECOK1_4254 and ECOK1_1803 and ECOK1_1802 and ECOK1_1801 and ECOK1_1799 and ECOK1_1800 | -
S4FE4SR: SUF [4Fe-4S] Reduction | FADH2 + 2 H+ + SufBCD with two bound [2Fe-2S] clusters -> FAD + SufBCD with bound [4Fe-4S] cluster | cytosol | - | ECOK1_1803 and ECOK1_1802 and ECOK1_1801 | -
S4FE4ST: SUF [4Fe-4S] Transfer | 4 H+ + SufBCD with bound [4Fe-4S] cluster -> [4Fe-4S] iron-sulfur cluster + SufBCD scaffold complex | cytosol | - | ECOK1_1804 and ECOK1_1803 and ECOK1_1802 and ECOK1_1801 | -
LIPOS: Lipoate synthase | [4Fe-4S] iron-sulfur cluster + 2 S-Adenosyl-L-methionine + H+ + NAD+ + octanoate (protein bound) -> [2Fe-2S] iron-sulfur cluster + 2 5'-Deoxyadenosine + 2 Fe2+ + lipoate (protein bound) + 2 L-Methionine + NADH | cytosol | - | ECOK1_0638 | -
5DOAN: 5'-deoxyadenosine nuclosidase | 5'-Deoxyadenosine + H2O -> 5'-deoxyribose + Adenine | cytosol | - | ECOK1_0162 | -
SHCHF: sirohydrochlorin ferrochelatase | Fe2+ + sirohydrochlorin -> 3 H+ + Siroheme | cytosol | 4.99.1.4 | ECOK1_3787 | -
S2FE2SR: SUF [2Fe-2S] regeneration | [2Fe-1S] desulfurated iron-sulfur cluster + ATP + H2O + SufBCD scaffold complex + SufSE with bound sulfur -> ADP + 5 H+ + Phosphate + SufBCD with bound [2Fe-2S] cluster + SufSE sulfur acceptor complex | cytosol | - | ECOK1_1803 and ECOK1_1802 and ECOK1_1801 and ECOK1_1799 and ECOK1_1800 | -
S2FE2ST: SUF [2Fe-2S] Transfer | 4 H+ + SufBCD with bound [2Fe-2S] cluster -> [2Fe-2S] iron-sulfur cluster + SufBCD scaffold complex | cytosol | - | ECOK1_1804 and ECOK1_1803 and ECOK1_1802 and ECOK1_1801 | -
SCYSDS: SUF Cysteine desulfuration | L-Cysteine + SufSE sulfur acceptor complex -> L-Alanine + SufSE with bound sulfur | cytosol | - | ECOK1_1799 and ECOK1_1800 | -
MOADSUx: MoaD sulfuration (nadh, assumed) | IscS with bound sulfur + MoaD Protein with bound AMP + NADH -> AMP + IscS sulfur acceptor protein + MoaD Protein with thiocarboxylate + NAD+ | cytosol | - | ECOK1_2879 and ECOK1_0786 | -
MPTS: molybdopterin synthase | cyclic pyranopterin monophosphate + Cu2+ + 2 MoaD Protein with thiocarboxylate -> 5 H+ + 2 MoaD Protein with carboxylate + molybdopterin | cytosol | - | ECOK1_0786 and ECOK1_0787 | -
MPTSS: molybdopterin synthase sulfurylase | ATP + H+ + MoaD Protein with carboxylate -> MoaD Protein with bound AMP + Diphosphate | cytosol | - | ECOK1_0828 | -
MPTAT: molybdopterin adenylyltransferase | ATP + H+ + molybdopterin -> adenylated molybdopterin + Diphosphate | cytosol | 2.7.7.75 | ECOK1_0009 | -
BMOCOS: bis-molybdenum cofactor synthase | molybdenum cofactor + adenylated molybdopterin -> AMP + bis-molybdenum cofactor + Cu2+ | cytosol | - | ECOK1_0829 | -
BMOGDS1: bis-molybdopterin guanine dinucleotide synthase (single GDP) | bis-molybdenum cofactor + GTP + H+ -> bis-molybdopterin mono-guanine dinucleotide + Diphosphate | cytosol | - | ECOK1_4326 or (ECOK1_4326 and ECOK1_4325) | -
BMOGDS2: bis-molybdopterin guanine dinucleotide synthase | bis-molybdopterin mono-guanine dinucleotide + GTP + H+ -> bis-molybdopterin guanine dinucleotide + Diphosphate | cytosol | - | ECOK1_4326 or (ECOK1_4326 and ECOK1_4325) | -
BWCOS: tungsten bispterin cofactor synthase | adenylated molybdopterin + tungsten binding cofactor -> AMP + tungsten bispterin cofactor + Cu2+ | cytosol | - | ECOK1_0829 | -
BWCOGDS1: tungsten bispterin guanine dinucleotide synthase (single GDP) | tungsten bispterin cofactor + GTP + H+ -> tungsten bispterin cofactor mono-guanine dinucleotide + Diphosphate | cytosol | - | ECOK1_4326 or (ECOK1_4326 and ECOK1_4325) | -
BWCOGDS2: tungsten bispterin guanine dinucleotide synthase | tungsten bispterin cofactor mono-guanine dinucleotide + GTP + H+ -> tungsten bispterin cofactor guanine dinucleotide + Diphosphate | cytosol | - | ECOK1_4326 or (ECOK1_4326 and ECOK1_4325) | -
MOCOS: molybdenum cofactor synthase | 2 H+ + Molybdate + adenylated molybdopterin -> AMP + Cu2+ + H2O + molybdenum cofactor | cytosol | - | ECOK1_0829 | -
MOCDS: molybdopterin cytidine dinucleotide synthase | CTP + H+ + molybdenum cofactor -> molybdopterin cytosine dinucleotide + Diphosphate | cytosol | - | ECOK1_3263 | -
MOGDS: molybdopterin guanine dinucleotide synthase | GTP + H+ + molybdenum cofactor -> molybdopterin guanine dinucleotide + Diphosphate | cytosol | - | ECOK1_4326 or (ECOK1_4326 and ECOK1_4325) | -
WCOS: tungsten pterin cofactor synthase | 2 H+ + adenylated molybdopterin + tungstate -> AMP + Cu2+ + H2O + tungsten binding cofactor | cytosol | - | ECOK1_0829 | -
THZPSN: thiazole phosphate synthesis | ATP + L-Cysteine + 1-deoxy-D-xylulose 5-phosphate + L-Tyrosine -> 4-Hydroxy-benzyl-alcohol + 4-Methyl-5-(2-phosphoethyl)-thiazole + L-Alanine + AMP + CO2 + H2O + H+ + Diphosphate | cytosol | - | ECOK1_2879 and ECOK1_4468 and (ECOK1_4465 and ECOK1_4466) and ECOK1_0403 and ECOK1_4467 | -
GLUCYS: gamma-glutamylcysteine synthetase | ATP + L-Cysteine + L-Glutamate -> ADP + gamma-L-Glutamyl-L-cysteine + H+ + Phosphate | cytosol | 6.3.2.2 | ECOK1_3058 | -
GTHS: glutathione synthetase | ATP + gamma-L-Glutamyl-L-cysteine + Glycine -> ADP + Reduced glutathione + H+ + Phosphate | cytosol | 6.3.2.3 | ECOK1_3335 | -
FALGTHLs: formaldehyde glutathione ligase (spontaneous) | Formaldehyde + Reduced glutathione <-> hydroxymethylglutathione | cytosol | 4.4.1.22 | none (spontaneous) | -
FALDH2: formaldehyde dehydrogenase | hydroxymethylglutathione + NAD+ <-> S-Formylglutathione + H+ + NADH | cytosol | 1.1.1, 1.1.1.284 | ECOK1_0340 | -
SFGTHi: S-Formylglutathione hydralase | S-Formylglutathione + H2O -> Formate + Reduced glutathione + H+ | cytosol | 3.1.2.12 | ECOK1_2386 or ECOK1_0339 | -
GTHOr: glutathione oxidoreductase | Oxidized glutathione + H+ + NADPH <-> 2 Reduced glutathione + NADP+ | cytosol | 1.8.1.7 | ECOK1_3932 | -
GLUTRS: Glutamyl-tRNA synthetase | ATP + L-Glutamate + tRNA (Glu) -> AMP + L-Glutamyl-tRNA(Glu) + Diphosphate | cytosol | 6.1.1, 6.1.1.17, 6.1.1.24 | ECOK1_2714 | -
GLUTRR: glutamyl-tRNA reductase | L-Glutamyl-tRNA(Glu) + H+ + NADPH -> L-Glutamate 1-semialdehyde + NADP+ + tRNA (Glu) | cytosol | 1.2.1.70 | ECOK1_1363 | -
G1SAT: glutamate-1-semialdehyde aminotransferase | L-Glutamate 1-semialdehyde <-> 5-Amino-4-oxopentanoate | cytosol | 5.4.3.8 | ECOK1_0157 | -
PPBNGS: porphobilinogen synthase | 2 5-Amino-4-oxopentanoate -> 2 H2O + H+ + Porphobilinogen | cytosol | 4.2.1.24 | ECOK1_0351 | -
HMBS: hydroxymethylbilane synthase | H2O + 4 Porphobilinogen -> Hydroxymethylbilane + 4 Ammonium | cytosol | 2.5.1.61, 4.3.1.8 | ECOK1_4252 | -
UPP3S: uroporphyrinogen-III synthase | Hydroxymethylbilane -> H2O + Uroporphyrinogen III | cytosol | 4.2.1.75 | ECOK1_4251 | -
UPP3MT: uroporphyrinogen methyltransferase | 2 S-Adenosyl-L-methionine + Uroporphyrinogen III -> 2 S-Adenosyl-L-homocysteine + dihydrosirohydrochlorin + H+ | cytosol | 2.1.1.107 | ECOK1_4250 or ECOK1_3787 | -
SHCHD2: sirohydrochlorin dehydrogenase (NAD) | dihydrosirohydrochlorin + NAD+ -> H+ + NADH + sirohydrochlorin | cytosol | 1.3.1.76 | ECOK1_3787 | -
DSCLCOCH: Sirohydrochlorin cobaltochelatase | Co2+ + dihydrosirohydrochlorin -> Cobalt-precorrin-2 + 2 H+ | cytosol | 4.99.1.3 | ECOK1_3787 | -